PlantCoreMetabolism v2.0.0 (cropsinsilico/tissue-specific-FBA-models): lysinedegradationII
Organism: an organism or community that the file does not name
3 reactions.

reaction | equation | compartment | EC | gene rule | PMID
ALLYSINE_DEHYDROG_RXN_c: ALLYSINE-DEHYDROG-RXN:NIL | H2O + Allysine + NAD => 2 H+ + NADH + CPD-468 | cytoplasm | 1.2.1.31 | - | -
2_AMINOADIPATE_AMINOTRANSFERASE_RXN_c: 2-AMINOADIPATE-AMINOTRANSFERASE-RXN:2-aminoadipate aminotransferase | 2-KETOGLUTARATE + CPD-468 => L-Glutamate + 2K-ADIPATE | cytoplasm | 2.6.1.39 | - | -
2_KETO_ADIPATE_DEHYDROG_RXN_m: 2-KETO-ADIPATE-DEHYDROG-RXN:NIL | 2K-ADIPATE + CO-A + NAD => GLUTARYL-COA + CARBON-DIOXIDE + NADH | mitochondrion | - | - | -